A KEGG organism pathway
Organism: Janthinobacterium agaricidamnosum (Prokaryotes > Bacteria > Betaproteobacteria > Janthinobacterium)
Projected from a reference pathway through KEGG orthologs, so not all of it need apply to this organism.

[Reaction sequence 1]
(1) Acetyl-[acyl-carrier protein] + Malonyl-[acyl-carrier protein] => Acetoacetyl-[acp]. Acetyl-[acyl-carrier protein] + Malonyl-[acyl-carrier protein] <=> Acetoacetyl-[acp] + CO2 + Acyl-carrier protein (R04355, EC 2.3.1.179). Catalysed by 3-oxoacyl-[acyl-carrier-protein] synthase II: fabF (GJA_1618).
(2) Acetoacetyl-[acp] => (3R)-3-Hydroxybutanoyl-[acyl-carrier protein]. (3R)-3-Hydroxybutanoyl-[acyl-carrier protein] + NADP+ <=> Acetoacetyl-[acp] + NADPH + H+ (R04533, EC 1.1.1.100). Catalysed by 3-oxoacyl-[acyl-carrier protein] reductase: GJA_1014, fabG (GJA_1616), GJA_20, GJA_2521, GJA_3025.
(3) (3R)-3-Hydroxybutanoyl-[acyl-carrier protein] => But-2-enoyl-[acyl-carrier protein]. (3R)-3-Hydroxybutanoyl-[acyl-carrier protein] <=> But-2-enoyl-[acyl-carrier protein] + H2O (R04428, EC 4.2.1.59). Catalysed by 3-hydroxyacyl-[acyl-carrier-protein] dehydratase: fabZ (GJA_2790).
(4) But-2-enoyl-[acyl-carrier protein] => Butyryl-[acp]. Butyryl-[acp] + NAD+ <=> But-2-enoyl-[acyl-carrier protein] + NADH + H+ (R04429, EC 1.3.1.9). Catalysed by enoyl-[acyl-carrier protein] reductase I: fabI (GJA_678). Alternatively: Butyryl-[acp] + NADP+ <=> But-2-enoyl-[acyl-carrier protein] + NADPH + H+ (R04430, EC 1.3.1.10). Catalysed by enoyl-[acyl-carrier protein] reductase I: fabI.
(5) Butyryl-[acp] + Malonyl-[acyl-carrier protein] => 3-Oxohexanoyl-[acp]. Butyryl-[acp] + Malonyl-[acyl-carrier protein] <=> 3-Oxohexanoyl-[acp] + CO2 + Acyl-carrier protein (R04952, EC 2.3.1.179). Catalysed by 3-oxoacyl-[acyl-carrier-protein] synthase II: fabF.
(6) 3-Oxohexanoyl-[acp] => (3R)-3-Hydroxyhexanoyl-[acyl-carrier protein]. (3R)-3-Hydroxyhexanoyl-[acyl-carrier protein] + NADP+ <=> 3-Oxohexanoyl-[acp] + NADPH + H+ (R04953, EC 1.1.1.100). Catalysed by 3-oxoacyl-[acyl-carrier protein] reductase: GJA_1014, fabG, GJA_20, GJA_2521, GJA_3025.
(7) (3R)-3-Hydroxyhexanoyl-[acyl-carrier protein] => trans-Hex-2-enoyl-[acp]. (3R)-3-Hydroxyhexanoyl-[acyl-carrier protein] <=> trans-Hex-2-enoyl-[acp] + H2O (R04954, EC 4.2.1.59). Catalysed by 3-hydroxyacyl-[acyl-carrier-protein] dehydratase: fabZ.
(8) trans-Hex-2-enoyl-[acp] => Hexanoyl-[acp]. Hexanoyl-[acp] + NAD+ <=> trans-Hex-2-enoyl-[acp] + NADH + H+ (R04955, EC 1.3.1.9). Catalysed by enoyl-[acyl-carrier protein] reductase I: fabI. Alternatively: Hexanoyl-[acp] + NADP+ <=> trans-Hex-2-enoyl-[acp] + NADPH + H+ (R04956, EC 1.3.1.10). Catalysed by enoyl-[acyl-carrier protein] reductase I: fabI.
(9) Hexanoyl-[acp] + Malonyl-[acyl-carrier protein] => 3-Oxooctanoyl-[acp]. Hexanoyl-[acp] + Malonyl-[acyl-carrier protein] <=> 3-Oxooctanoyl-[acp] + CO2 + Acyl-carrier protein (R04957, EC 2.3.1.179). Catalysed by 3-oxoacyl-[acyl-carrier-protein] synthase II: fabF.
(10) 3-Oxooctanoyl-[acp] => (3R)-3-Hydroxyoctanoyl-[acyl-carrier protein]. (3R)-3-Hydroxyoctanoyl-[acyl-carrier protein] + NADP+ <=> 3-Oxooctanoyl-[acp] + NADPH + H+ (R04536, EC 1.1.1.100). Catalysed by 3-oxoacyl-[acyl-carrier protein] reductase: GJA_1014, fabG, GJA_20, GJA_2521, GJA_3025.
(11) (3R)-3-Hydroxyoctanoyl-[acyl-carrier protein] => trans-Oct-2-enoyl-[acp]. (3R)-3-Hydroxyoctanoyl-[acyl-carrier protein] <=> trans-Oct-2-enoyl-[acp] + H2O (R04537, EC 4.2.1.59). Catalysed by 3-hydroxyacyl-[acyl-carrier-protein] dehydratase: fabZ.
(12) trans-Oct-2-enoyl-[acp] => Octanoyl-[acp]. Octanoyl-[acp] + NAD+ <=> trans-Oct-2-enoyl-[acp] + NADH + H+ (R04958, EC 1.3.1.9). Catalysed by enoyl-[acyl-carrier protein] reductase I: fabI. Alternatively: Octanoyl-[acp] + NADP+ <=> trans-Oct-2-enoyl-[acp] + NADPH + H+ (R04959, EC 1.3.1.10). Catalysed by enoyl-[acyl-carrier protein] reductase I: fabI.
(13) Octanoyl-[acp] + Malonyl-[acyl-carrier protein] => 3-Oxodecanoyl-[acp]. Octanoyl-[acp] + Malonyl-[acyl-carrier protein] <=> 3-Oxodecanoyl-[acp] + CO2 + Acyl-carrier protein (R04960, EC 2.3.1.179). Catalysed by 3-oxoacyl-[acyl-carrier-protein] synthase II: fabF.
(14) 3-Oxodecanoyl-[acp] => (3R)-3-Hydroxydecanoyl-[acyl-carrier protein]. (3R)-3-Hydroxydecanoyl-[acyl-carrier protein] + NADP+ <=> 3-Oxodecanoyl-[acp] + NADPH (R04534, EC 1.1.1.100). Catalysed by 3-oxoacyl-[acyl-carrier protein] reductase: GJA_1014, fabG, GJA_20, GJA_2521, GJA_3025.
(15) (3R)-3-Hydroxydecanoyl-[acyl-carrier protein] => trans-Dec-2-enoyl-[acp]. (3R)-3-Hydroxydecanoyl-[acyl-carrier protein] <=> trans-Dec-2-enoyl-[acp] + H2O (R04535, EC 4.2.1.59). Catalysed by 3-hydroxyacyl-[acyl-carrier-protein] dehydratase: fabZ.
(16) trans-Dec-2-enoyl-[acp] => Decanoyl-[acp]. Decanoyl-[acp] + NAD+ <=> trans-Dec-2-enoyl-[acp] + NADH + H+ (R04961, EC 1.3.1.9). Catalysed by enoyl-[acyl-carrier protein] reductase I: fabI. Alternatively: Decanoyl-[acp] + NADP+ <=> trans-Dec-2-enoyl-[acp] + NADPH + H+ (R04962, EC 1.3.1.10). Catalysed by enoyl-[acyl-carrier protein] reductase I: fabI.
(17) Decanoyl-[acp] + Malonyl-[acyl-carrier protein] => 3-Oxododecanoyl-[acp]. Decanoyl-[acp] + Malonyl-[acyl-carrier protein] <=> 3-Oxododecanoyl-[acp] + CO2 + Acyl-carrier protein (R04963, EC 2.3.1.179). Catalysed by 3-oxoacyl-[acyl-carrier-protein] synthase II: fabF.
(18) 3-Oxododecanoyl-[acp] => (3R)-3-Hydroxydodecanoyl-[acyl-carrier protein]. (3R)-3-Hydroxydodecanoyl-[acyl-carrier protein] + NADP+ <=> 3-Oxododecanoyl-[acp] + NADPH + H+ (R04964, EC 1.1.1.100). Catalysed by 3-oxoacyl-[acyl-carrier protein] reductase: GJA_1014, fabG, GJA_20, GJA_2521, GJA_3025.
(19) (3R)-3-Hydroxydodecanoyl-[acyl-carrier protein] => trans-Dodec-2-enoyl-[acp]. (3R)-3-Hydroxydodecanoyl-[acyl-carrier protein] <=> trans-Dodec-2-enoyl-[acp] + H2O (R04965, EC 4.2.1.59). Catalysed by 3-hydroxyacyl-[acyl-carrier-protein] dehydratase: fabZ.
(20) trans-Dodec-2-enoyl-[acp] => Dodecanoyl-[acyl-carrier protein]. Dodecanoyl-[acyl-carrier protein] + NAD+ <=> trans-Dodec-2-enoyl-[acp] + NADH + H+ (R04724, EC 1.3.1.9). Catalysed by enoyl-[acyl-carrier protein] reductase I: fabI. Alternatively: Dodecanoyl-[acyl-carrier protein] + NADP+ <=> trans-Dodec-2-enoyl-[acp] + NADPH + H+ (R04725, EC 1.3.1.10). Catalysed by enoyl-[acyl-carrier protein] reductase I: fabI.
(21) Dodecanoyl-[acyl-carrier protein] + Malonyl-[acyl-carrier protein] => 3-Oxotetradecanoyl-[acp]. Dodecanoyl-[acyl-carrier protein] + Malonyl-[acyl-carrier protein] <=> 3-Oxotetradecanoyl-[acp] + CO2 + Acyl-carrier protein (R04726, EC 2.3.1.179). Catalysed by 3-oxoacyl-[acyl-carrier-protein] synthase II: fabF.
(22) 3-Oxotetradecanoyl-[acp] => (3R)-3-Hydroxytetradecanoyl-[acyl-carrier protein]. (3R)-3-Hydroxytetradecanoyl-[acyl-carrier protein] + NADP+ <=> 3-Oxotetradecanoyl-[acp] + NADPH + H+ (R04566, EC 1.1.1.100). Catalysed by 3-oxoacyl-[acyl-carrier protein] reductase: GJA_1014, fabG, GJA_20, GJA_2521, GJA_3025.
(23) (3R)-3-Hydroxytetradecanoyl-[acyl-carrier protein] => trans-Tetradec-2-enoyl-[acp]. (3R)-3-Hydroxytetradecanoyl-[acyl-carrier protein] <=> trans-Tetradec-2-enoyl-[acp] + H2O (R04568, EC 4.2.1.59). Catalysed by 3-hydroxyacyl-[acyl-carrier-protein] dehydratase: fabZ.
(24) trans-Tetradec-2-enoyl-[acp] => Tetradecanoyl-[acp]. Tetradecanoyl-[acp] + NAD+ <=> trans-Tetradec-2-enoyl-[acp] + NADH + H+ (R04966, EC 1.3.1.9). Catalysed by enoyl-[acyl-carrier protein] reductase I: fabI. Alternatively: Tetradecanoyl-[acp] + NADP+ <=> trans-Tetradec-2-enoyl-[acp] + NADPH + H+ (R04967, EC 1.3.1.10). Catalysed by enoyl-[acyl-carrier protein] reductase I: fabI.
(25) Tetradecanoyl-[acp] + Malonyl-[acyl-carrier protein] => 3-Oxohexadecanoyl-[acp]. Tetradecanoyl-[acp] + Malonyl-[acyl-carrier protein] <=> 3-Oxohexadecanoyl-[acp] + CO2 + Acyl-carrier protein (R04968, EC 2.3.1.179). Catalysed by 3-oxoacyl-[acyl-carrier-protein] synthase II: fabF.
(26) 3-Oxohexadecanoyl-[acp] => (3R)-3-Hydroxypalmitoyl-[acyl-carrier protein]. (3R)-3-Hydroxypalmitoyl-[acyl-carrier protein] + NADP+ <=> 3-Oxohexadecanoyl-[acp] + NADPH + H+ (R04543, EC 1.1.1.100). Catalysed by 3-oxoacyl-[acyl-carrier protein] reductase: GJA_1014, fabG, GJA_20, GJA_2521, GJA_3025.
(27) (3R)-3-Hydroxypalmitoyl-[acyl-carrier protein] => trans-Hexadec-2-enoyl-[acp]. (3R)-3-Hydroxypalmitoyl-[acyl-carrier protein] <=> trans-Hexadec-2-enoyl-[acp] + H2O (R04544, EC 4.2.1.59). Catalysed by 3-hydroxyacyl-[acyl-carrier-protein] dehydratase: fabZ.
(28) trans-Hexadec-2-enoyl-[acp] => Hexadecanoyl-[acp]. Hexadecanoyl-[acp] + NAD+ <=> trans-Hexadec-2-enoyl-[acp] + NADH + H+ (R04969, EC 1.3.1.9). Catalysed by enoyl-[acyl-carrier protein] reductase I: fabI. Alternatively: Hexadecanoyl-[acp] + NADP+ <=> trans-Hexadec-2-enoyl-[acp] + NADPH + H+ (R04970, EC 1.3.1.10). Catalysed by enoyl-[acyl-carrier protein] reductase I: fabI.

[Reaction sequence 2 (genes listed for only part of it)]
(1) Acetyl-CoA => Malonyl-CoA. ATP + Acetyl-CoA + HCO3- <=> ADP + Orthophosphate + Malonyl-CoA (R00742, EC 6.4.1.2). Catalysed by acetyl-CoA carboxylase, biotin carboxylase subunit: accC (GJA_747); acetyl-CoA carboxylase carboxyl transferase subunit alpha: accA (GJA_3106); acetyl-CoA carboxylase carboxyl transferase subunit beta: accD (GJA_3608); acetyl-CoA carboxylase biotin carboxyl carrier protein: accB (GJA_748).
(2) Malonyl-CoA => Malonyl-[acyl-carrier protein]. Malonyl-CoA + Acyl-carrier protein <=> CoA + Malonyl-[acyl-carrier protein] (R01626, EC 2.3.1.39). Catalysed by [acyl-carrier-protein] S-malonyltransferase: fabD (GJA_1615).
(3) From the substrate of step 1: Acetyl-CoA => Acetyl-[acyl-carrier protein]. Reaction R01624. No gene is listed for this step.
(4) Acetyl-[acyl-carrier protein] + Malonyl-[acyl-carrier protein] => Acetoacetyl-[acp]. Reaction R04355 (fabF), as in step 1 of reaction sequence 1.
Alternative to steps 3-4: Acetyl-CoA + Malonyl-[acyl-carrier protein] => Acetoacetyl-[acp]. Acetyl-CoA + Malonyl-[acyl-carrier protein] <=> Acetoacetyl-[acp] + CoA + CO2 (R10707, EC 2.3.1.180). Catalysed by 3-oxoacyl-[acyl-carrier-protein] synthase III: fabH (GJA_1614), fabH (GJA_1943), fabH (GJA_1945).

[Reaction sequence 3 (genes listed for only part of it)]
(1) Palmitoyl-CoA => trans-Hexadec-2-enoyl-CoA. Palmitoyl-CoA + FAD <=> trans-Hexadec-2-enoyl-CoA + FADH2 (R01279, EC 1.3.8.7). Catalysed by acyl-CoA dehydrogenase: GJA_2070, GJA_4012.
(2) trans-Hexadec-2-enoyl-CoA <=> (S)-3-Hydroxyhexadecanoyl-CoA. Reaction R04738. No gene is listed for this step.
(3) (S)-3-Hydroxyhexadecanoyl-CoA <=> 3-Oxopalmitoyl-CoA. (S)-3-Hydroxyhexadecanoyl-CoA + NAD+ <=> 3-Oxopalmitoyl-CoA + NADH + H+ (R04737, EC 1.1.1.35). Catalysed by 3-hydroxyacyl-CoA dehydrogenase: GJA_2426, GJA_4835.
(4) 3-Oxopalmitoyl-CoA <=> Tetradecanoyl-CoA + Acetyl-CoA. Tetradecanoyl-CoA + Acetyl-CoA <=> CoA + 3-Oxopalmitoyl-CoA (R03991, EC 2.3.1.16). Catalysed by acetyl-CoA acyltransferase: GJA_2431, GJA_3575, GJA_4834.
(5) Tetradecanoyl-CoA => trans-Tetradec-2-enoyl-CoA. Tetradecanoyl-CoA + FAD <=> trans-Tetradec-2-enoyl-CoA + FADH2 (R03990, EC 1.3.8.7). Catalysed by acyl-CoA dehydrogenase: GJA_2070, GJA_4012.
(6) trans-Tetradec-2-enoyl-CoA <=> (S)-3-Hydroxytetradecanoyl-CoA. Reaction R04740. No gene is listed for this step.
(7) (S)-3-Hydroxytetradecanoyl-CoA <=> 3-Oxotetradecanoyl-CoA. (S)-3-Hydroxytetradecanoyl-CoA + NAD+ <=> 3-Oxotetradecanoyl-CoA + NADH (R04739, EC 1.1.1.35). Catalysed by 3-hydroxyacyl-CoA dehydrogenase: GJA_2426, GJA_4835.
(8) 3-Oxotetradecanoyl-CoA <=> Lauroyl-CoA + Acetyl-CoA. Lauroyl-CoA + Acetyl-CoA <=> CoA + 3-Oxotetradecanoyl-CoA (R03858, EC 2.3.1.16). Catalysed by acetyl-CoA acyltransferase: GJA_2431, GJA_3575, GJA_4834.
(9) Lauroyl-CoA => 2-trans-Dodecenoyl-CoA. Lauroyl-CoA + FAD <=> 2-trans-Dodecenoyl-CoA + FADH2 (R03857, EC 1.3.8.7). Catalysed by acyl-CoA dehydrogenase: GJA_2070, GJA_4012.
(10) 2-trans-Dodecenoyl-CoA <=> (S)-3-Hydroxydodecanoyl-CoA. Reaction R04170. No gene is listed for this step.
(11) (S)-3-Hydroxydodecanoyl-CoA <=> 3-Oxododecanoyl-CoA. (S)-3-Hydroxydodecanoyl-CoA + NAD+ <=> 3-Oxododecanoyl-CoA + NADH + H+ (R04741, EC 1.1.1.35). Catalysed by 3-hydroxyacyl-CoA dehydrogenase: GJA_2426, GJA_4835.
(12) 3-Oxododecanoyl-CoA <=> Decanoyl-CoA + Acetyl-CoA. Decanoyl-CoA + Acetyl-CoA <=> CoA + 3-Oxododecanoyl-CoA (R04742, EC 2.3.1.16). Catalysed by acetyl-CoA acyltransferase: GJA_2431, GJA_3575, GJA_4834.
(13) Decanoyl-CoA => trans-Dec-2-enoyl-CoA. Decanoyl-CoA + FAD <=> trans-Dec-2-enoyl-CoA + FADH2 (R04754, EC 1.3.8.7). Catalysed by acyl-CoA dehydrogenase: GJA_2070, GJA_4012.
(14) trans-Dec-2-enoyl-CoA <=> (S)-Hydroxydecanoyl-CoA. Reaction R04744. No gene is listed for this step.
(15) (S)-Hydroxydecanoyl-CoA <=> 3-Oxodecanoyl-CoA. (S)-Hydroxydecanoyl-CoA + NAD+ <=> 3-Oxodecanoyl-CoA + NADH + H+ (R04743, EC 1.1.1.35). Catalysed by 3-hydroxyacyl-CoA dehydrogenase: GJA_2426, GJA_4835.
(16) 3-Oxodecanoyl-CoA <=> Octanoyl-CoA + Acetyl-CoA. Octanoyl-CoA + Acetyl-CoA <=> CoA + 3-Oxodecanoyl-CoA (R03778, EC 2.3.1.16). Catalysed by acetyl-CoA acyltransferase: GJA_2431, GJA_3575, GJA_4834.
(17) Octanoyl-CoA => trans-Oct-2-enoyl-CoA. Octanoyl-CoA + FAD <=> trans-Oct-2-enoyl-CoA + FADH2 (R03777, EC 1.3.8.7). Catalysed by acyl-CoA dehydrogenase: GJA_2070, GJA_4012.
(18) trans-Oct-2-enoyl-CoA <=> (S)-3-Hydroxyoctanoyl-CoA. Reaction R04746. No gene is listed for this step.
(19) (S)-3-Hydroxyoctanoyl-CoA <=> 3-Oxooctanoyl-CoA. (S)-3-Hydroxyoctanoyl-CoA + NAD+ <=> 3-Oxooctanoyl-CoA + NADH + H+ (R04745, EC 1.1.1.35). Catalysed by 3-hydroxyacyl-CoA dehydrogenase: GJA_2426, GJA_4835.
(20) 3-Oxooctanoyl-CoA <=> Hexanoyl-CoA + Acetyl-CoA. Hexanoyl-CoA + Acetyl-CoA <=> CoA + 3-Oxooctanoyl-CoA (R04747, EC 2.3.1.16). Catalysed by acetyl-CoA acyltransferase: GJA_2431, GJA_3575, GJA_4834.
(21) Hexanoyl-CoA => trans-Hex-2-enoyl-CoA. Hexanoyl-CoA + FAD <=> trans-Hex-2-enoyl-CoA + FADH2 (R04751, EC 1.3.8.1, 1.3.8.7). Catalysed by butyryl-CoA dehydrogenase: GJA_42; acyl-CoA dehydrogenase: GJA_2070, GJA_4012.
(22) trans-Hex-2-enoyl-CoA <=> (S)-Hydroxyhexanoyl-CoA. Reaction R04749. No gene is listed for this step.
(23) (S)-Hydroxyhexanoyl-CoA <=> 3-Oxohexanoyl-CoA. (S)-Hydroxyhexanoyl-CoA + NAD+ <=> 3-Oxohexanoyl-CoA + NADH + H+ (R04748, EC 1.1.1.35). Catalysed by 3-hydroxyacyl-CoA dehydrogenase: GJA_2426, GJA_4835.
(24) 3-Oxohexanoyl-CoA <=> Butanoyl-CoA + Acetyl-CoA. Acetyl-CoA + Butanoyl-CoA <=> CoA + 3-Oxohexanoyl-CoA (R01177, EC 2.3.1.16, 2.3.1.9). Catalysed by acetyl-CoA C-acetyltransferase: GJA_2431, GJA_44, GJA_5167; acetyl-CoA acyltransferase: GJA_2431, GJA_3575, GJA_4834.
(25) Butanoyl-CoA <=> Crotonoyl-CoA. Butanoyl-CoA + FAD <=> FADH2 + Crotonoyl-CoA (R01175, EC 1.3.8.1, 1.3.8.7). Catalysed by butyryl-CoA dehydrogenase: GJA_42; acyl-CoA dehydrogenase: GJA_2070, GJA_4012.
(26) Crotonoyl-CoA <=> (S)-3-Hydroxybutanoyl-CoA. Reaction R03026. No gene is listed for this step.
(27) (S)-3-Hydroxybutanoyl-CoA <=> Acetoacetyl-CoA. (S)-3-Hydroxybutanoyl-CoA + NAD+ <=> Acetoacetyl-CoA + NADH + H+ (R01975, EC 1.1.1.35). Catalysed by 3-hydroxyacyl-CoA dehydrogenase: GJA_2426, GJA_4835.
(28) Acetoacetyl-CoA <=> Acetyl-CoA. 2 Acetyl-CoA <=> CoA + Acetoacetyl-CoA (R00238, EC 2.3.1.16, 2.3.1.9). Catalysed by acetyl-CoA C-acetyltransferase: GJA_2431, GJA_44, GJA_5167; acetyl-CoA acyltransferase: GJA_2431, GJA_3575, GJA_4834.

[Further reactions]
Hexadecanoic acid => Palmitoyl-CoA. ATP + Hexadecanoic acid + CoA <=> AMP + Palmitoyl-CoA + Diphosphate (R01280, EC 6.2.1.3). Catalysed by long-chain-fatty-acid---CoA ligase: GJA_1780, GJA_267, GJA_268, GJA_4080, GJA_5220.
Hexadecanoyl-[acp] => 3-Oxostearoyl-[acp]. Hexadecanoyl-[acp] + Malonyl-[acyl-carrier protein] <=> 3-Oxostearoyl-[acp] + Acyl-carrier protein + CO2 (R07762, EC 2.3.1.179). Catalysed by 3-oxoacyl-[acyl-carrier-protein] synthase II: fabF.
3-Oxostearoyl-[acp] => (3R)-3-Hydroxyoctadecanoyl-[acyl-carrier protein]. 3-Oxostearoyl-[acp] + NADPH + H+ <=> (3R)-3-Hydroxyoctadecanoyl-[acyl-carrier protein] + NADP+ (R07763, EC 1.1.1.100). Catalysed by 3-oxoacyl-[acyl-carrier protein] reductase: GJA_1014, fabG, GJA_20, GJA_2521, GJA_3025.
(3R)-3-Hydroxyoctadecanoyl-[acyl-carrier protein] => (2E)-Octadecenoyl-[acp]. (3R)-3-Hydroxyoctadecanoyl-[acyl-carrier protein] <=> (2E)-Octadecenoyl-[acp] + H2O (R07764, EC 2.3.1.-, 4.2.1.-). Catalysed by 3-hydroxyacyl-[acyl-carrier-protein] dehydratase: fabZ.
(2E)-Octadecenoyl-[acp] => Octadecanoyl-[acyl-carrier protein]. (2E)-Octadecenoyl-[acp] + NADH + H+ <=> Octadecanoyl-[acyl-carrier protein] + NAD+ (R07765, EC 1.3.1.9). Catalysed by enoyl-[acyl-carrier protein] reductase I: fabI.
Links Stearoyl-CoA and Oleoyl-CoA. Stearoyl-CoA + 2 Ferrocytochrome b5 + Oxygen + 2 H+ <=> Oleoyl-CoA + 2 Ferricytochrome b5 + 2 H2O (R02222, EC 1.14.19.1). Catalysed by stearoyl-CoA desaturase (Delta-9 desaturase): GJA_1137.

This pathway is Fatty acid metabolism - Janthinobacterium agaricidamnosum.
KEGG pathway jag01212
Class: Pathway map

[Modules complete in this genome]
beta-Oxidation, acyl-CoA synthesis (M00086)
Fatty acid biosynthesis, initiation (M00082)
Fatty acid biosynthesis, elongation (M00083)
